One subsystem of Setaria_italica_SEED_model (dengxiao01/model_contorl), a genome-scale metabolic model of Setaria italica: 15 reactions and 6 genes.
The model file names no subsystems; reactions are grouped by the subsystem or pathway that their identifiers have in BiGG, VMH, KEGG or MetaCyc, so a group may be only a fragment of its pathway.

reaction | equation | compartment | EC | gene rule | PMID
FAD nucleotidohydrolase | H2O + FAD -> AMP + FMN + 2 H+ | cytosol_0 | 3.6.1.18, 3.6.1.9 | unknown gene | -
ATP:FMN adenylyltransferase | ATP + FMN <-> PPi + FAD | cytosol_0 | 2.7.7.2 | Si001115m | -
Riboflavin-5-phosphate phosphohydrolase (acid optimum) | H2O + FMN <-> Phosphate + Riboflavin | cytosol_0 | 3.1.3.-, 3.1.3.102, 3.1.3.2 | unknown gene | -
ATP:riboflavin 5'-phosphotransferase | ATP + Riboflavin -> ADP + FMN + H+ | cytosol_0 | 2.7.1.26 | unknown gene | -
FAD nucleotidohydrolase | H2O + FAD -> AMP + FMN + 2 H+ | stroma_0 | 3.6.1.18, 3.6.1.9 | unknown gene | -
ATP:FMN adenylyltransferase | ATP + FMN <-> PPi + FAD | stroma_0 | 2.7.7.2 | unknown gene | -
Riboflavin-5-phosphate phosphohydrolase (acid optimum) | H2O + FMN <-> Phosphate + Riboflavin | stroma_0 | 3.1.3.-, 3.1.3.102, 3.1.3.2 | unknown gene | -
ATP:riboflavin 5'-phosphotransferase | ATP + Riboflavin -> ADP + FMN + H+ | stroma_0 | 2.7.1.26 | unknown gene | -
GTP 7 8 8 9 dihydrolase diphosphate forming d0 | 3 H2O + GTP -> PPi + Formate + 3 H+ + 2,5-Diamino-6-(5'-phosphoribosylamino)-4-pyrimidineone | stroma_0 | 3.5.4.25 | Si022270m or Si013529m or Si016820m | -
2 5 Diamino 6 hydroxy 4 5 phosphoribosylamino pyrimidine 2 aminohydrolase d0 | H2O + H+ + 2,5-Diamino-6-(5'-phosphoribosylamino)-4-pyrimidineone -> NH3 + 5-Amino-6--5-phosphoribosylaminouracil | stroma_0 | 3.5.4.26 | Si016643m | -
5-amino-6-(5-phosphoribitylamino)uracil:NADP+ 1'-oxidoreductase | NADP + 5-Amino-6--5-phosphoribitylaminouracil <-> NADPH + H+ + 5-Amino-6--5-phosphoribosylaminouracil | stroma_0 | 1.1.1.193 | Si016643m | -
pyrimidine phosphatase | H2O + 5-Amino-6--5-phosphoribitylaminouracil <-> Phosphate + 4--1-D-Ribitylamino-5-aminouracil | stroma_0 | 3.1.3.-, 3.1.3.104 | unknown gene | -
5 amino 6 D ribitylaminouracil butanedionetransferase d0 | 4--1-D-Ribitylamino-5-aminouracil + 3-4-dihydroxy-2-butanone4-phosphate <-> 2 H2O + Phosphate + H+ + 6-7-Dimethyl-8--1-D-ribityllumazine | stroma_0 | 2.5.1.78 | Si011041m | -
6 7 Dimethyl 8 1 D ribityllumazine 6 7 dimethyl 8 1 D ribityllumazine 2 3 butanediyltransferase d0 | H+ + 2 6-7-Dimethyl-8--1-D-ribityllumazine -> Riboflavin + 4--1-D-Ribitylamino-5-aminouracil | stroma_0 | 2.5.1.9 | unknown gene | -
D ribulose 5 phosphate formate lyase L 3 4 dihydroxybutan 2 one 4 phosphate forming d0 | D-Ribulose5-phosphate -> Formate + H+ + 3-4-dihydroxy-2-butanone4-phosphate | stroma_0 | 4.1.99.12 | Si022270m or Si013529m or Si016820m | -

Genes: Si001115m, Si022270m, Si013529m, Si016820m, Si016643m, Si011041m

Subsystem: Riboflavin metabolism